One subsystem of S73_minglc_871_04-11-2021 (andreas-wagner-uzh/community-assembly-2022), a genome-scale metabolic model of an organism or community that the file does not name: 7 reactions.
The model file names no subsystems; reactions are grouped by the subsystem or pathway that their identifiers have in BiGG, VMH, KEGG or MetaCyc, so a group may be only a fragment of its pathway.

1. (S,S)-Butane-2,3-diol:NAD+ oxidoreductase
   NADH + H+ + ACTN => NAD + (S,S)-2,3-Butanediol  (cytosol)

2. (S,S)-Butane-2,3-diol:NAD+ oxidoreductase
   NAD + (S,S)-2,3-Butanediol <=> NADH + H+ + ACTN  (cytosol)

3. (R)-Acetoin:NAD+ oxidoreductase
   NAD + (-)-acetoin <=> NADH + H+ + DTYL  (cytosol)

4. 4-hydroxybutyryl-CoA dehydratase
   4-Hydroxybutyryl-CoA <=> H2O + 3-Butenoyl-CoA  (cytosol)

5. 4-Hydroxybutanoate:NAD+ oxidoreductase
   NAD + ghb <=> NADH + H+ + 4-Oxobutanoate  (cytosol)

6. butyraldehyde:NAD+ oxidoreductase (CoA-acetylating)
   NAD + CoA + btal => NADH + H+ + btcoa  (cytosol)

7. Maleate cis-trans-isomerase
   Maleate => fum  (cytosol)

Subsystem: Butanoate metabolism